One subsystem of iCyn731 (Fxe/biomodels), a genome-scale metabolic model of an organism or community that the file does not name: 3 reactions and 2 genes.
The model file names no subsystems; reactions are grouped by the subsystem or pathway that their identifiers have in BiGG, VMH, KEGG or MetaCyc, so a group may be only a fragment of its pathway.

1. beta-D-Galactosyl-1,4-beta-D-glucosylceramide galactohydrolase, EC 3.2.1.23
   H2O + LacCer => beta D-Galactose + Glucocerebroside  (cytosol)
   Genes: Cyan7425_2021

2. beta-D-Galactosyl-1,4-beta-D-glucosylceramide galactohydrolase, EC 3.2.1.23
   H2O + LacCer => Galactose + Glucocerebroside  (cytosol)
   Genes: Cyan7425_2021

3. Sulfatide sulfohydrolase, EC 3.1.6.1
   H2O + Sulfatide => H+ + Sulfate + Cerebroside  (cytosol)
   Genes: Cyan7425_2475

Subsystem: Sphingolipid metabolism